AGORA2 Variovorax paradoxus 4MFCol3 1: genome-scale metabolic model of Variovorax paradoxus 4MFCol3 1 (version 2.01)
AGORA2 reconstructs the metabolism of human-associated microbes: drafts from KBase/ModelSEED refined with the DEMETER pipeline (Heinken et al. 2023, PMID 36658342).

The model has 1613 reactions, 1392 metabolites and 1158 genes. Metabolites by compartment: cytosol 1118, extracellular space 137, periplasm 137.

Subsystems (reactions, genes):
- Transport, periplasmatic: 291, 0
- Glycerophospholipid metabolism: 180, 37
- Fatty acid synthesis: 156, 104
- Exchange/demand reaction: 147, 108
- Nucleotide interconversion: 51, 43
- Valine, leucine, and isoleucine metabolism: 41, 77
- Cell wall biosynthesis: 32, 21
- Lipopolysaccharide biosynthesis: 30, 14
- Arginine and proline metabolism: 29, 52
- Pentose phosphate pathway: 29, 37
- Vitamin B12 metabolism: 29, 20
- Reactions with no subsystem: 29, 33
- Glycolysis/gluconeogenesis: 28, 56
- Folate metabolism: 22, 18
- Ubiquinone and other terpenoid-quinone biosynthesis: 21, 4
- Citric acid cycle: 21, 37
- Glyoxylate and dicarboxylate metabolism: 20, 35
- Glycine, serine, alanine, and threonine metabolism: 20, 41
- NAD metabolism: 19, 22
- Peptide metabolism: 18, 5
- Histidine metabolism: 18, 30
- Terpenoid backbone biosynthesis: 18, 11
- Methionine and cysteine metabolism: 17, 24
- Pyruvate metabolism: 17, 36
- Phenylalanine metabolism: 16, 25
- Vitamin B2 metabolism: 13, 13
- Pyrimidine catabolism: 13, 16
- Tryptophan metabolism: 12, 28
- Purine synthesis: 12, 14
- Butanoate metabolism: 11, 42
- Glutamate metabolism: 11, 14
- Pentose and glucuronate interconversions: 10, 9
- Tyrosine metabolism: 10, 28
- Lysine metabolism: 10, 6
- CoA synthesis: 10, 16
- Alanine and aspartate metabolism: 10, 32
- Fructose and mannose metabolism: 10, 12
- Vitamin B6 metabolism: 9, 8
- Purine catabolism: 9, 16
- Fatty acid oxidation: 9, 28
- Thiamine metabolism: 9, 12
- Pyrimidine synthesis: 9, 20
- Starch and sucrose metabolism: 9, 11
- Heme synthesis: 9, 10
- Glutathione metabolism: 8, 17
- Propanoate metabolism: 8, 39
- Urea cycle: 8, 13
- Ascorbate and aldarate metabolism: 7, 7
- Sulfur metabolism: 7, 14
- Nitrogen metabolism: 7, 3
- Galactose metabolism: 7, 7
- Aminosugar metabolism: 7, 9
- Beta-alanine metabolism: 5, 14
- Biotin metabolism: 5, 14
- Unassigned: 5, 4
- Benzoate degradation: 4, 10
- Methane metabolism: 4, 6
- Cholesterol metabolism: 4, 3
- Drug metabolism: 3, 4
- Naphthalene degradation: 3, 1
- Others: 3, 11
- Inositol phosphate metabolism: 3, 1
- ROS detoxification: 3, 11
- Polycyclic aromatic hydrocarbon degradation: 2, 1
- Nucleotide sugar metabolism: 2, 4
- tRNA Charging: 2, 2
- Tetrahydrobiopterin metabolism: 2, 2
- Nucleotide salvage pathway: 2, 3
- Carbon fixation pathways in prokaryotes: 1, 29
- Aminobenzoate degradation: 1, 2
- Transport, extracellular: 1, 0
- Miscellaneous: 1, 2
- Biosynthesis of siderophore group nonribosomal peptides: 1, 5
- Oxidative phosphorylation: 1, 1
- Carbon fixation in photosynthetic organisms: 1, 2
- Selenoamino acid metabolism: 1, 1